One subsystem of KBase model GCF_000026005.1, a genome-scale metabolic model of Ehrlichia ruminantium str. Welgevonden: 13 reactions and 5 genes.
The model file names no subsystems; reactions are grouped by the subsystem or pathway that their identifiers have in BiGG, VMH, KEGG or MetaCyc, so a group may be only a fragment of its pathway.

reaction | equation | compartment | EC | gene rule | PMID
solanesyl-diphosphate:4-hydroxybenzoate nonaprenyltransferase | 4-Hydroxybenzoate + Solanesyl diphosphate ⇌ PPi + H+ + Nonaprenyl-4-hydroxybenzoate | cytosol | 2.5.1.39 | ubiA | -
L-Tyrosine:2-oxoglutarate aminotransferase | 2-Oxoglutarate + L-Tyrosine ⇌ L-Glutamate + p-hydroxyphenylpyruvate | cytosol | 2.6.1.1, 2.6.1.5, 2.6.1.57 | ERUM_RS01900 | -
all-trans-octaprenyl-diphosphate:4-hydroxybenzoate 3-octaprenyltransferase | 4-Hydroxybenzoate + Farnesylfarnesylgeraniol → PPi + H+ + 3-Octaprenyl-4-hydroxybenzoate | cytosol | 2.5.1.-, 2.5.1.39 | ubiA | -
3-octaprenyl-4-hydroxybenzoate carboxy-lyase | H+ + 3-Octaprenyl-4-hydroxybenzoate → CO2 + 2-Octaprenylphenol | cytosol | 4.1.1.- | - | -
rxn03394 | NADPH + O2 + H+ + 2-Octaprenylphenol → H2O + NADP + 2-Octaprenyl-6-hydroxyphenol | cytosol | 1.14.13.- | ubiB | -
S-adenosyl-L-methionine:3-(all-trans-octaprenyl)benzene-1,2-diol 2-O-methyltransferase | S-Adenosyl-L-methionine + 2-Octaprenyl-6-hydroxyphenol ⇌ S-Adenosyl-homocysteine + H+ + 2-Octaprenyl-6-methoxyphenol | cytosol | 2.1.1.222 | ubiG | -
3-demethylubiquinone-9 3-o-methyltransferase | S-Adenosyl-L-methionine + 2-Octaprenyl-3-methyl-5-hydroxy-6-methoxy-1,4-benzoquinone ⇌ S-Adenosyl-homocysteine + H+ + Ubiquinone-8 | cytosol | 2.1.1.64 | ubiG | -
rxn03397_c0 | S-Adenosyl-L-methionine + 2-Octaprenyl-6-methoxy-1,4-benzoquinone → S-Adenosyl-homocysteine + H+ + 2-Octaprenyl-3-methyl-6-methoxy-1,4-benzoquinone | cytosol | 2.1.1.201 | - | -
2-Octaprenyl-3-methyl-6-methoxy-1,4-benzoquinone ,NADPH2:oxygen oxidoreductase | NADPH + O2 + H+ + 2-Octaprenyl-3-methyl-6-methoxy-1,4-benzoquinone → H2O + NADP + 2-Octaprenyl-3-methyl-5-hydroxy-6-methoxy-1,4-benzoquinone | cytosol | 1.14.13.- | ERUM_RS01230 | -
(1R,6R)-6-hydroxy-2-succinylcyclohexa-2,4-diene-1-carboxylate hydrolyase (2-succinylbenzoate-forming) | SHCHC → H2O + Succinylbenzoate | cytosol | 4.2.1.113 | - | -
O-Succinylbenzoate:CoA ligase (AMP-forming) | ATP + CoA + Succinylbenzoate → PPi + AMP + H+ + Succinylbenzoyl-CoA | cytosol | 6.2.1.26 | - | -
O-Succinylbenzoyl-CoA 1,4-dihydroxy-2-naphthoate-lyase | Succinylbenzoyl-CoA → CoA + 1-4-Dihydroxy-2-naphthoate | cytosol | 4.1.3.36 | - | -
Chorismate hydroxymutase | Chorismate → Isochorismate | cytosol | 5.4.4.2, 5.4.99.6 | - | -

Subsystem: Ubiquinone and other terpenoid-quinone biosynthesis